B_longum_NCC2705 (cumbof/muODE): phosphate acquisition
Organism: an organism or community that the file does not name
5 reactions and 3 genes.

reaction | equation | compartment | EC | gene rule | PMID
rxn00088_c0: NADP+ 2'-phosphohydrolase | H2O + NADP -> Phosphate + NAD | cytosol | 3.1.3.2, 3.1.3.1 | NC_004307_2_1687 or NC_004307_2_25 or NC_004307_2_971 | -
rxn00391_c0: Riboflavin-5-phosphate phosphohydrolase (acid optimum) | H2O + FMN -> Phosphate + Riboflavin | cytosol | 3.1.3.2, 3.1.3.1 | NC_004307_2_1687 or NC_004307_2_25 or NC_004307_2_971 | -
rxn00743_c0: Glycerone phosphate phosphohydrolase (alkaline optimum) | H2O + Glycerone-phosphate -> Phosphate + Glycerone | cytosol | 3.1.3.2, 3.1.3.1 | NC_004307_2_1687 or NC_004307_2_25 or NC_004307_2_971 | -
rxn01539_c0: thiamin monophosphate phosphohydrolase | H2O + Thiamine phosphate -> Phosphate + Thiamin | cytosol | 3.1.3.2, 3.1.3.1 | NC_004307_2_1687 or NC_004307_2_25 or NC_004307_2_971 | -
rxn02166_c0: 4-Nitrophenyl phosphate phosphohydrolase | H2O + 4-Nitrophenyl phosphate -> Phosphate + PNP | cytosol | 3.1.3.2, 3.1.3.1 | NC_004307_2_1687 or NC_004307_2_25 or NC_004307_2_971 | -